AGORA2 Enterococcus faecium 1231501: Inositol phosphate metabolism
Organism: Enterococcus faecium 1231501
5 reactions and 7 genes.

- ATP + myo-inositol 1,3,4,6-tetrakisphosphate(8-) → ADP + proton + myo-inositol 1,3,4,5,6-pentakisphosphate(10-) in the cytosol. ATP:1D-Myo-Inositol-1, 3, 4, 6-Tetrakisphosphate 5-Phosphotransferase (EC 2.7.1.140), encoded by EFRG_RS19345 or EFRG_RS11920 or EFRG_RS07915 or WP_002290553.1 or WP_002306972.1.
- Water + 1D-myo-inositol 1-phosphate(2-) → myo-inositol + hydrogenphosphate in the cytosol. Myo-Inositol 1-Phosphatase (EC 3.1.3.25), encoded by EFRG_RS11085.
- Water + 1D-myo-inositol 3-phosphate(2-) → myo-inositol + hydrogenphosphate in the cytosol. Myo-Inositol 3-Phosphatase (EC 3.1.3.25), encoded by EFRG_RS11085.
- Water + 1D-myo-inositol 4-phosphate(2-) → myo-inositol + hydrogenphosphate in the cytosol. Myo-Inositol 4-Phosphatase (EC 3.1.3.25), encoded by EFRG_RS11085.
- ATP + 1-phosphatidyl-1D-myo-inositol 4-phosphate(3-) ⇌ ADP + proton + phosphatidylinositol 4,5-bisphosphate in the cytosol. ATP:1-phosphatidyl-1D-myo-inositol-4-phosphate 5-phosphotransferase, encoded by WP_002292022.1.

Genes: EFRG_RS19345, EFRG_RS11920, EFRG_RS07915, WP_002290553.1, WP_002306972.1, EFRG_RS11085, WP_002292022.1